Inositol phosphate metabolism in Klebsiella pneumoniae subsp pneumoniae KPNIH17
Subsystem of AGORA2 Klebsiella pneumoniae subsp pneumoniae KPNIH17, a genome-scale metabolic model of Klebsiella pneumoniae subsp pneumoniae KPNIH17, version 2.01. It holds 17 reactions and 22 genes.
Reactions are grouped by the subsystem they have in other AGORA2 strains.

reaction | equation | compartment | EC | gene rule | PMID
1-Phosphatidyl-1D-Myo-Inositol-3, 4-Bisphosphate 4-Phosphohydrolase | Water + 1-phosphatidyl-1D-myo-inositol 3,4-bisphosphate(5-) → 1-phosphatidyl-1D-myo-inositol 3-phosphate(3-) + hydrogenphosphate | cytoplasm | 3.1.3.66 | KPNIH17_RS12320 | -
Phosphatidylinositol-3, 4, 5-Trisphosphate 3-Phosphatase | Water + 1-phosphatidyl-1D-myo-inositol 3,4-bisphosphate(5-) → 1-phosphatidyl-1D-myo-inositol 4-phosphate(3-) + hydrogenphosphate | cytoplasm | 3.1.3.67 | WP_004140335.1 | -
ATP:1-phosphatidyl-1D-myo-inositol-4-phosphate 5-phosphotransferase | ATP + 1-phosphatidyl-1D-myo-inositol 4-phosphate(3-) ⇌ ADP + proton + phosphatidylinositol 4,5-bisphosphate | cytoplasm | - | WP_002920267.1 | -
Inositol-1, 3-Bisphosphate 3-Phosphatase | Water + 1D-myo-Inositol 1,3-bisphosphate → 1D-myo-inositol 1-phosphate(2-) + hydrogenphosphate | cytoplasm | 3.1.3.64 | WP_004140335.1 | -
Myo-Inositol 1-Phosphatase | Water + 1D-myo-inositol 1-phosphate(2-) → myo-inositol + hydrogenphosphate | cytoplasm | 3.1.3.25 | KPNIH17_RS06620 or KPNIH17_RS24690 or KPNIH17_RS11025 | -
inositol 2 dehydrogenase | myo-inositol + Nicotinamide adenine dinucleotide → 2-Inosose + proton + Nicotinamide adenine dinucleotide - reduced | cytoplasm | 1.1.1.18 | KPNIH17_RS09255 or KPNIH17_RS09245 or WP_004152192.1 | -
2-Inosose dehydratase | 2-Inosose → D-2,3-Diketo 4-deoxy-epi-inositol + Water | cytoplasm | 4.2.1.44 | KPNIH17_RS09240 or KPNIH17_RS04035 or KPNIH17_RS07885 | -
D-2,3-Diketo 4-deoxy-epi-inositol dehydratase | D-2,3-Diketo 4-deoxy-epi-inositol + Water → 2-deoxy-5-keto-D-gluconic acid + proton | cytoplasm | 3.7.1 | KPNIH17_RS04050 | -
5-deoxy-glucuronate isomerase (EC 5.3.1.-) | 5-Deoxy glucuronic acid ⇌ 2-deoxy-5-keto-D-gluconic acid | cytoplasm | 5.3.1.30 | KPNIH17_RS12640 or WP_002886959.1 | -
2-Deoxy-5-Keto-D-gluconate kinase | ATP + 2-deoxy-5-keto-D-gluconic acid → ADP + 6-phosphonato-5-dehydro-2-deoxy-D-gluconate(3-) + proton | cytoplasm | 2.7.1.92 | KPNIH17_RS04055 and (WP_002886959.1 or KPNIH17_RS12640) | -
2-Deoxy-5-keto-D-gluconate 6-phosphate aldolase | 6-phosphonato-5-dehydro-2-deoxy-D-gluconate(3-) → Dihydroxyacetone phosphate + 3-oxopropanoate | cytoplasm | 4.1.2.29 | - | -
D-2,3-Dikety 4-deoxy-epi-inisitol dehydratase | D-2,3-Diketo 4-deoxy-epi-inositol + Water → 5-Deoxy glucuronic acid + proton | cytoplasm | 3.7.1.22 | KPNIH17_RS04050 or KPNIH17_RS19590 | -
Inositol-1, 4, 5-Trisphosphate 3-Kinase | ATP + 1D-myo-inositol 1,4,5-trisphosphate(6-) → ADP + proton + 1D-myo-inositol 1,3,4,5-tetrakisphosphate(8-) | cytoplasm | - | WP_002898174.1 or KPNIH17_RS10565 | -
Inositol-3, 4-Bisphosphate 4-Phosphatase | Water + 1D-myo-Inositol 3,4-bisphosphate → 1D-myo-inositol 3-phosphate(2-) + hydrogenphosphate | cytoplasm | 3.1.3.66 | KPNIH17_RS12320 | -
Myo-Inositol 3-Phosphatase | Water + 1D-myo-inositol 3-phosphate(2-) → myo-inositol + hydrogenphosphate | cytoplasm | 3.1.3.25 | KPNIH17_RS24690 or KPNIH17_RS11025 or KPNIH17_RS06620 | -
Myo-Inositol 4-Phosphatase | Water + 1D-myo-inositol 4-phosphate(2-) → myo-inositol + hydrogenphosphate | cytoplasm | 3.1.3.25 | KPNIH17_RS24690 or KPNIH17_RS11025 or KPNIH17_RS06620 | -
myo-Inositol-hexakisphosphate 6-phosphohydrolase | Water + myo-inositol hexakisphosphate(12-) ⇌ myo-inositol 1,3,4,5,6-pentakisphosphate(10-) + hydrogenphosphate | cytoplasm | - | KPNIH17_RS21410 or KPNIH17_RS19170 or WP_002887797.1 | -

Genes: KPNIH17_RS09240, KPNIH17_RS04035, KPNIH17_RS07885, KPNIH17_RS12640, WP_002886959.1, KPNIH17_RS04055, KPNIH17_RS04050, KPNIH17_RS19590, KPNIH17_RS12320, WP_004140335.1, KPNIH17_RS09255, KPNIH17_RS09245, WP_004152192.1, WP_002898174.1, KPNIH17_RS10565, KPNIH17_RS06620, KPNIH17_RS24690, KPNIH17_RS11025, KPNIH17_RS21410, KPNIH17_RS19170, WP_002887797.1, WP_002920267.1